One subsystem of Generated from BioCyc Pathway/Genome Database (bernardnguyen/RetSynth), a genome-scale metabolic model of an organism or community that the file does not name: 3 reactions and 3 genes.

1. RXN-15667, EC 6.3.2.-
   L-tryptophan + anthranilate + 2 ATP -> (R)-benzodiazepinedione + 2 ADP + 2 phosphate + H+  (CCO-CYTOSOL)
   Genes: G-34508

2. RXN-15668, EC 2.5.1.-
   (R)-benzodiazepinedione + dimethylallyl diphosphate -> aszonalenin + diphosphate  (CCO-CYTOSOL)
   Genes: G-34515

3. aszonalenin N-acetyltransferase, EC 2.3.1.-
   aszonalenin + acetyl-CoA -> acetylaszonalenin + CoA  (CCO-CYTOSOL)
   Genes: G-34516

Subsystem: acetylaszonalenin biosynthesis